Generic genome-scale metabolic model of Homo sapiens (QuantitativeBiology/ai-hackathon-humangem): Lipoic acid metabolism
Organism: Homo sapiens
5 reactions and 11 genes.

1. dihydrolipoamide dehydrogenase (lipoic acid) (MAR06397), EC 1.8.1.4
   H+ + lipoic acid + NADH <=> dihydrolipoate + NAD+  (cytosol)
   Genes: DLD

2. protein N6-(dihydrolipoyl)lysine:NAD+ oxidoreductase (MAR06404), EC 1.8.1.4
   [protein]-N6-(lipoyl)lysine + H+ + NADH <=> [protein]-N6-(dihydrolipoyl)lysine + NAD+  (mitochondria)
   Genes: DLD

3. lipoyl transfer from H protein to E2 (LIPT1) (MAR20168), EC 2.3.1.200
   [protein]-N6-(lipoyl)lysine + NH3 => lipoamide + [glycine cleavage system H protein]-L-lysine  (mitochondria)
   Genes: LIPT1
   Evidence: PMID 29987032

4. octanoyl-[acp]:protein N6-octanoyltransferase (MAR06402), EC 2.3.1.181
   octanoyl-[ACP] + [glycine cleavage system H protein]-L-lysine => [protein]-N6-(octanoyl)lysine + mitoACP  (mitochondria)
   Genes: NDUFAB1 and GCSH and LIPT2
   Evidence: PMID 24777537, 28757203

5. lipoyl synthase (MAR06403), EC 2.8.1.8
   [protein]-N6-(octanoyl)lysine + 3 H+ + NADPH + 2 SAM + 4Fe4S iron-sulfur cluster => [protein]-N6-(dihydrolipoyl)lysine + 2 5-deoxyadenosine + 4 Fe2+ + 2 H2S + 2 methionine + NADP+  (mitochondria)
   Genes: (LIAS and FDX1 and GCSH and FDXR and ISCA1) or (LIAS and FDX1 and GCSH and FDXR and ISCA2) or (LIAS and FDX1 and GCSH and FDXR and NFU1)
   Evidence: PMID 24777537, 31493409, 36281303, 37453661